One subsystem of iJNP4SB_ME (SBGlab/PET2PHA), a genome-scale metabolic model of Pseudomonas putida KT2440: 11 reactions and 12 genes.

1. glycerate dehydrogenase
   H + Nicotinamide adenine dinucleotide reduced + Hydroxypyruvate <=> Nicotinamide adenine dinucleotide + R Glycerate  (cytosol)
   Genes: PP_0762

2. glycerate kinase, EC 2.7.1.31
   ATP + R Glycerate => ADP + H + 3 Phospho D glycerate  (cytosol)
   Genes: PP_3178

3. tartronate semialdehyde reductase, EC 1.1.1, 1.1.1.60
   H + Nicotinamide adenine dinucleotide reduced + 2 Hydroxy 3 oxopropanoate <=> Nicotinamide adenine dinucleotide + R Glycerate  (cytosol)
   Genes: PP_4299

4. glycine oxidase
   H2O + O2 + Glycine => Ammonium + Hydrogen_peroxide + Glyoxylate  (cytosol)
   Genes: PP_0612

5. glyoxalate carboligase, EC 4.1.1.47
   H + 2 Glyoxylate => CO2 + 2 Hydroxy 3 oxopropanoate  (cytosol)
   Genes: PP_4297

6. hydroxypyruvate isomerase, EC 5.3.1.22
   Hydroxypyruvate <=> 2 Hydroxy 3 oxopropanoate  (cytosol)
   Genes: PP_4298

7. glyoxylate oxidase
   H2O + O2 + Glyoxylate => H + Hydrogen_peroxide + Oxalate  (cytosol)

8. Glycolate dehydrogenase NAD, EC 1.1.1.26, 1.1.1.29, 1.1.1.79
   H + Nicotinamide adenine dinucleotide reduced + Glyoxylate => Nicotinamide adenine dinucleotide + Glycolate  (cytosol)
   Genes: PP_0762

9. Glycolate oxidase, EC 1.1.3.15
   O2 + Glycolate => Hydrogen_peroxide + Glyoxylate  (cytosol)
   Genes: PP_3745 and PP_3746 and PP_3747

10. Glycolate dehydrogenase NADP, EC 1.1.1.79
   H + Nicotinamide adenine dinucleotide phosphate reduced + Glyoxylate => Nicotinamide adenine dinucleotide phosphate + Glycolate  (cytosol)
   Genes: PP_4300

11. Phosphoglycolate phosphatase, EC 3.1.3.18
   H2O + 2_Phosphoglycolate => Phosphate + Glycolate  (cytosol)
   Genes: PP_0416 or PP_1764

Genes: PP_4297, PP_3178, PP_0762, PP_4300, PP_3745, PP_3746, PP_3747, PP_0612, PP_4298, PP_0416, PP_1764, PP_4299

Subsystem: Glyoxylate and dicarboxylate metabolism